Cardiolipin Biosynthesis CL(a-13:0/21:0/23:0/a-25:0) (SMP0252919, PW254687)

Organism: Homo sapiens
Category: Metabolite Pathway / Metabolic

Summary:
Cardiolipin (CL) is an important component of the inner mitochondrial membrane where it constitutes about 20% of the total lipid composition. It is essential for the optimal function of numerous enzymes that are involved in mitochondrial energy metabolism (Wikipedia). Cardiolipin biosynthesis occurs mainly in the mitochondria, but there also exists an alternative synthesis route for CDP-diacylglycerol that takes place in the endoplasmic reticulum. This second route may supplement this pathway. All membrane-localized enzymes are coloured dark green in the image. First, dihydroxyacetone phosphate (or glycerone phosphate) from glycolysis is used by the cytosolic enzyme glycerol-3-phosphate dehydrogenase [NAD(+)] to synthesize sn-glycerol 3-phosphate. Second, the mitochondrial outer membrane enzyme glycerol-3-phosphate acyltransferase esterifies an acyl-group to the sn-1 position of sn-glycerol 3-phosphate to form 1-acyl-sn-glycerol 3-phosphate (lysophosphatidic acid or LPA). Third, the enzyme 1-acyl-sn-glycerol-3-phosphate acyltransferase converts LPA into phosphatidic acid (PA or 1,2-diacyl-sn-glycerol 3-phosphate) by esterifying an acyl-group to the sn-2 position of the glycerol backbone. PA is then transferred to the inner mitochondrial membrane to continue cardiolipin synthesis. Fourth, magnesium-dependent phosphatidate cytidylyltransferase catalyzes the conversion of PA into CDP-diacylglycerol. Fifth, CDP-diacylglycerol--glycerol-3-phosphate 3-phosphatidyltransferase synthesizes phosphatidylglycerophosphate (PGP). Sixth, phosphatidylglycerophosphatase and protein-tyrosine phosphatase dephosphorylates PGP to form phosphatidylglycerol (PG). Last, cardiolipin synthase catalyzes the synthesis of cardiolipin by transferring a phosphatidyl group from a second CDP-diacylglycerol to PG. It requires a divalent metal cation cofactor.

Proteins:
Glycerol-3-phosphate dehydrogenase [NAD(+)], cytoplasmic (GPD1, P21695); 1-Acyl-sn-glycerol-3-phosphate acyltransferase epsilon (AGPAT5, Q9NUQ2); Phosphatidate cytidylyltransferase 2 (CDS2, O95674); CDP-diacylglycerol--glycerol-3-phosphate 3-phosphatidyltransferase, mitochondrial (PGS1, Q32NB8); Phosphatidylglycerophosphatase and protein-tyrosine phosphatase 1 (PTPMT1, Q8WUK0); Cardiolipin synthase (CRLS1, Q9UJA2); Glycerol-3-phosphate acyltransferase

Genes in the diagram:
GPAM

Metabolites:
Anteisotridecanoyl-CoA; Coenzyme A; Cytidine monophosphate; Cytidine triphosphate; Dihydroxyacetone phosphate; Glycerol 3-phosphate; Heneicosanoyl-CoA; Hydrogen Ion; LysoPA(a-13:0/0:0); NAD; NADH; PG(16:0/16:0); Phosphate; Pyrophosphate; Water

Reactions among these elements:
1. Dihydroxyacetone phosphate + NADH => Glycerol 3-phosphate + NAD; catalyst: Glycerol-3-phosphate dehydrogenase [NAD(+)], cytoplasmic (GPD1)
2. Anteisotridecanoyl-CoA + Glycerol 3-phosphate => Coenzyme A + LysoPA(a-13:0/0:0); catalyst: Glycerol-3-phosphate acyltransferase (GPAM)

References:
PMID 16678169, PMID 21173190, PMID 22409430, PMID 18238778, PMID 24549054, PMID 7772607, PMID 14702039, PMID 17974005